Genome-scale model of Yarrowia lipolytica W29 (yhong075-sketch/iyali26_gem): Dicarboxylic acid biosynthesis (C16DCA)
Organism: Yarrowia lipolytica
3 reactions and 7 genes.

1. Aldehyde dehydrogenase (hydroxy-hexadecanoate) (R2261)
   H2O + NAD + omega-oxo-hexadecanoate → H+_p+1 + NADH + Hexadecanedioate  (cytoplasm)
   Genes: YALI1_B02194g and YALI1_E18480g and COBRAProtein947 and YALI1_F31215g

2. Hexadecanoate hydroxylase (R2262), EC 1.6.2.4
   H+_p+1 + NADPH + oxygen + palmitate → H2O + NADP(+)_C21H28N7O17P3 + omega-hydroxy-hexadecanoate  (cytoplasm)
   Genes: YALI1_F02132g and YALI1_D05474g

3. Fatty alcohol oxidase (hexadecanoate) (R2263), EC 1.1.3.13
   oxygen + omega-hydroxy-hexadecanoate → hydrogen peroxide + omega-oxo-hexadecanoate  (cytoplasm)
   Genes: YALI1_B18572g

Genes: YALI1_B02194g, YALI1_E18480g, COBRAProtein947, YALI1_F31215g, YALI1_F02132g, YALI1_D05474g, YALI1_B18572g